Glycolysis / Gluconeogenesis in Kluyveromyces marxianus
Subsystem of The Consensus Genome-Scale Metabolic Model of Kluyveromyces marxianus (LabFisUFV/KmarxianusEthanol), a genome-scale metabolic model of Kluyveromyces marxianus. It holds 98 reactions and 47 genes.

1. ATP:oxaloacetate carboxy-lyase (transphosphorylating;phosphoenolpyruvate-forming) (r_0005), EC 4.1.1.49
   ATP + oxaloacetate + 27.2606 prot_W0TD31 → ADP + CO2 + phosphoenolpyruvate  (cytoplasm)
   Genes: PCK1 [KLMA_30719]

2. ATP:pyruvate 2-O-phosphotransferase (r_0003), EC 2.7.1.40
   ADP + H+ + phosphoenolpyruvate + 0.0612423 prot_W0TDT2 → ATP + pyruvate  (cytoplasm)
   Genes: CDC19 [KLMA_60219]

3. pyruvate:thiamin diphosphate acetaldehydetransferase (decarboxylating) (r_0001_EXP_1), EC 1.2.4.1, 2.2.1.6, 4.1.1.1
   pyruvate + TDP + 0.771166 prot_W0T7M0 → CO2 + H+ + 2-(alpha-hydroxyethyl)thiamine diphosphate  (cytoplasm)
   Genes: ILV2 [KLMA_30105]

4. 2-(alpha-hydroxyethyl)thiamine diphosphate[c]=>acetaldehyde[c]+TDP[c] (r_0018), EC 4.1.1.1
   2 H+ + 2-(alpha-hydroxyethyl)thiamine diphosphate + 1.12398 prot_W0TEZ4 → acetaldehyde + TDP  (cytoplasm)
   Genes: PDC1 [KLMA_60075]

5. Acetaldehyde:NAD+ oxidoreductase (r_0007_EXP_1), EC 1.2.1.3, 1.2.1.5
   acetaldehyde + H2O + NAD + 1.51257 prot_W0T8I5 → acetate + 2 H+ + NADH  (cytoplasm)
   Genes: ALD2 [KLMA_20673]

6. Acetate:CoA ligase (AMP-forming) (r_0004_EXP_1), EC 6.2.1.1
   acetate + ATP + CoA + 22.0314 prot_W0T8F1 → acetyl-CoA + AMP + diphosphate  (cytoplasm)
   Genes: ACS1 [KLMA_30602]

7. alcohol acetyltransferase (ethanol) (r_0016)
   acetyl-CoA + ethanol + 32.4414 prot_W0T8X1 → CoA + ethyl acetate  (cytoplasm)
   Genes: ATF1 [KLMA_30203]

8. ethyl acetate-hydrolyzing esterase (r_0017)
   ethyl acetate + H2O + 0.512989 prot_W0T616 → acetate + ethanol + H+  (cytoplasm)
   Genes: IAH1 [KLMA_20604]

9. Acetate:CoA ligase (AMP-forming) (r_0004_EXP_2), EC 6.2.1.1
   acetate + ATP + CoA + 1.08135 prot_W0TC09 → acetyl-CoA + AMP + diphosphate  (cytoplasm)
   Genes: ACS2 [KLMA_50533]

10. alcohol dehydrogenase (ethanol to acetaldehyde) (r_0015), EC 1.1.1.1, 1.1.1.71
   ethanol + NAD + 0.177903 prot_W0TDP8 → acetaldehyde + H+ + NADH  (cytoplasm)
   Genes: ADH2 [KLMA_40220]

11. Acetaldehyde:NAD+ oxidoreductase (r_0007_EXP_2), EC 1.2.1.3, 1.2.1.5
   acetaldehyde + H2O + NAD + 1.59111 prot_W0TCX8 → acetate + 2 H+ + NADH  (cytoplasm)
   Genes: ALD4 [KLMA_50012]

12. Acetaldehyde:NAD+ oxidoreductase (r_0007_EXP_3), EC 1.2.1.3, 1.2.1.5
   acetaldehyde + H2O + NAD + 0.0693346 prot_W0TBN1 → acetate + 2 H+ + NADH  (cytoplasm)
   Genes: ALD5 [KLMA_40404]

13. Acetaldehyde:NAD+ oxidoreductase (r_0007_EXP_4), EC 1.2.1.3, 1.2.1.5
   acetaldehyde + H2O + NAD + 3.47962 prot_W0T8F8 → acetate + 2 H+ + NADH  (cytoplasm)
   Genes: ALD6 [KLMA_10742]

14. Acetaldehyde:NAD+ oxidoreductase (r_0007_EXP_5), EC 1.2.1.3, 1.2.1.5
   acetaldehyde + H2O + NAD + 2.53381 prot_W0T6S7 → acetate + 2 H+ + NADH  (cytoplasm)
   Genes: aldA [KLMA_20672]

15. Acetaldehyde:NADP+ oxidoreductase (r_0009_EXP_1), EC 1.2.1.4, 1.2.1.5
   acetaldehyde + H2O + NADP(+) + 1.51257 prot_W0T8I5 → acetate + 2 H+ + NADPH  (cytoplasm)
   Genes: ALD2 [KLMA_20673]

16. Acetaldehyde:NADP+ oxidoreductase (r_0009_EXP_2), EC 1.2.1.4, 1.2.1.5
   acetaldehyde + H2O + NADP(+) + 1.59111 prot_W0TCX8 → acetate + 2 H+ + NADPH  (cytoplasm)
   Genes: ALD4 [KLMA_50012]

17. Acetaldehyde:NADP+ oxidoreductase (r_0009_EXP_3), EC 1.2.1.4, 1.2.1.5
   acetaldehyde + H2O + NADP(+) + 0.693346 prot_W0TBN1 → acetate + 2 H+ + NADPH  (cytoplasm)
   Genes: ALD5 [KLMA_40404]

18. Acetaldehyde:NADP+ oxidoreductase (r_0009_EXP_4), EC 1.2.1.4, 1.2.1.5
   acetaldehyde + H2O + NADP(+) + 3.47962 prot_W0T8F8 → acetate + 2 H+ + NADPH  (cytoplasm)
   Genes: ALD6 [KLMA_10742]

19. Acetaldehyde:NADP+ oxidoreductase (r_0009_EXP_5), EC 1.2.1.4, 1.2.1.5
   acetaldehyde + H2O + NADP(+) + 2.53381 prot_W0T6S7 → acetate + 2 H+ + NADPH  (cytoplasm)
   Genes: aldA [KLMA_20672]

20. Ethanol:NADP+ oxidoreductase (r_0011_EXP_1), EC 1.1.1.2, 1.1.1.71
   acetaldehyde + H+ + NADPH + 0.669272 prot_W0TBC6 → ethanol + NADP(+)  (cytoplasm)
   Genes: ADH1 [KLMA_40102]

21. Ethanol:NADP+ oxidoreductase (r_0011_EXP_2), EC 1.1.1.2, 1.1.1.71
   acetaldehyde + H+ + NADPH + 0.388575 prot_W0TDP8 → ethanol + NADP(+)  (cytoplasm)
   Genes: ADH2 [KLMA_40220]

22. Ethanol:NADP+ oxidoreductase (r_0011_EXP_3), EC 1.1.1.2, 1.1.1.71
   acetaldehyde + H+ + NADPH + 0.149915 prot_W0TG45 → ethanol + NADP(+)  (cytoplasm)
   Genes: ADH3 [KLMA_80306]

23. Ethanol:NADP+ oxidoreductase (r_0011_EXP_4), EC 1.1.1.2, 1.1.1.71
   acetaldehyde + H+ + NADPH + 0.0681213 prot_W0T723 → ethanol + NADP(+)  (cytoplasm)
   Genes: ADH4 [KLMA_20158]

24. Ethanol:NADP+ oxidoreductase (r_0011_EXP_5), EC 1.1.1.2, 1.1.1.71
   acetaldehyde + H+ + NADPH + 2.69884 prot_W0TGY9 → ethanol + NADP(+)  (cytoplasm)
   Genes: ADH6 [KLMA_80339]

25. Ethanol:NADP+ oxidoreductase (r_0011_EXP_6), EC 1.1.1.2, 1.1.1.71
   acetaldehyde + H+ + NADPH + 3.22129 prot_W0TFX4 → ethanol + NADP(+)  (cytoplasm)
   Genes: GRE2 [KLMA_60425]

26. ethanol:NAD+ oxidoreductase (r_0013_EXP_1), EC 1.1.1.1, 1.1.1.71
   acetaldehyde + H+ + NADH + 0.669272 prot_W0TBC6 → ethanol + NAD  (cytoplasm)
   Genes: ADH1 [KLMA_40102]

27. ethanol:NAD+ oxidoreductase (r_0013_EXP_2), EC 1.1.1.1, 1.1.1.71
   acetaldehyde + H+ + NADH + 0.388575 prot_W0TDP8 → ethanol + NAD  (cytoplasm)
   Genes: ADH2 [KLMA_40220]

28. ethanol:NAD+ oxidoreductase (r_0013_EXP_3), EC 1.1.1.1, 1.1.1.71
   acetaldehyde + H+ + NADH + 0.149915 prot_W0TG45 → ethanol + NAD  (cytoplasm)
   Genes: ADH3 [KLMA_80306]

29. ethanol:NAD+ oxidoreductase (r_0013_EXP_4), EC 1.1.1.1, 1.1.1.71
   acetaldehyde + H+ + NADH + 0.0681213 prot_W0T723 → ethanol + NAD  (cytoplasm)
   Genes: ADH4 [KLMA_20158]

30. ethanol:NAD+ oxidoreductase (r_0013_EXP_5), EC 1.1.1.1, 1.1.1.71
   acetaldehyde + H+ + NADH + 0.673293 prot_W0T5Y2 → ethanol + NAD  (cytoplasm)
   Genes: ADH4a [KLMA_20005]

31. ethanol:NAD+ oxidoreductase (r_0013_EXP_6), EC 1.1.1.1, 1.1.1.71
   acetaldehyde + H+ + NADH + 0.684194 prot_W0TFU0 → ethanol + NAD  (cytoplasm)
   Genes: SFA1 [KLMA_50315]

32. ethanol:NAD+ oxidoreductase (r_0013_EXP_7), EC 1.1.1.1, 1.1.1.71
   acetaldehyde + H+ + NADH + 0.618811 prot_W0TC93 → ethanol + NAD  (cytoplasm)
   Genes: adh [KLMA_40624]

33. pyruvate:thiamin diphosphate acetaldehydetransferase (decarboxylating) (r_0001_EXP_2), EC 1.2.4.1, 2.2.1.6, 4.1.1.1
   pyruvate + TDP + 0.331516 prot_W0T8S2 → CO2 + H+ + 2-(alpha-hydroxyethyl)thiamine diphosphate  (cytoplasm)
   Genes: ILV6 [KLMA_30148]

34. pyruvate:thiamin diphosphate acetaldehydetransferase (decarboxylating) (r_0001_EXP_3), EC 1.2.4.1, 2.2.1.6, 4.1.1.1
   pyruvate + TDP + 0.62557 prot_W0TEZ4 → CO2 + H+ + 2-(alpha-hydroxyethyl)thiamine diphosphate  (cytoplasm)
   Genes: PDC1 [KLMA_60075]

35. 2-phospho-D-glycerate hydro-lyase (phosphoenolpyruvate-forming) (reversible) (r_0006_REV), EC 4.2.1.11
   H2O + phosphoenolpyruvate + 3.58468 prot_W0T7K9 → 2-phospho-D-glyceric acid  (cytoplasm)
   Genes: ENO1 [KLMA_10462]

36. 2-phospho-D-glycerate hydro-lyase (phosphoenolpyruvate-forming) (r_0006), EC 4.2.1.11
   2-phospho-D-glyceric acid + 0.329693 prot_W0T7K9 → H2O + phosphoenolpyruvate  (cytoplasm)
   Genes: ENO1 [KLMA_10462]

37. 2-Phospho-D-glycerate 2,3-phosphomutase (r_0024_EXP_1), EC 5.4.2.1
   2-phospho-D-glyceric acid + 1.13305 prot_W0TAT4 → 3-phosphoglycerate  (cytoplasm)
   Genes: DET1 [KLMA_40124]

38. ATP:3-phospho-D-glycerate 1-phosphotransferase (r_0023), EC 2.7.2.3
   3-phosphoglycerate + ATP + 0.300363 prot_W0T3H5 → 1,3-bisphospho-D-glycerate + ADP  (cytoplasm)
   Genes: PGK [KLMA_10540]

39. D-glyceraldehyde-3-phosphate:NAD+ oxidoreductase (phosphorylating) (reversible) (r_0021_REV_EXP_1), EC 1.2.1.12, 1.2.1.59
   1,3-bisphospho-D-glycerate + H+ + NADH + 0.633993 prot_W0TG93 → NAD + phosphate + D-glyceraldehyde 3-phosphate  (cytoplasm)
   Genes: TDH1 [KLMA_80059]

40. D-glyceraldehyde-3-phosphate aldose-ketose-isomerase (r_0020), EC 5.3.1.1
   D-glyceraldehyde 3-phosphate + 0.0392373 prot_W0TDE9 → dihydroxyacetone phosphate  (cytoplasm)
   Genes: TPI1 [KLMA_40125]

41. D-glyceraldehyde-3-phosphate aldose-ketose-isomerase (reversible) (r_0020_REV), EC 5.3.1.1
   dihydroxyacetone phosphate + 0.159456 prot_W0TDE9 → D-glyceraldehyde 3-phosphate  (cytoplasm)
   Genes: TPI1 [KLMA_40125]

42. D-glyceraldehyde-3-phosphate:NAD+ oxidoreductase (phosphorylating) (r_0021_EXP_1), EC 1.2.1.12, 1.2.1.59
   NAD + phosphate + D-glyceraldehyde 3-phosphate + 0.294861 prot_W0TG93 → 1,3-bisphospho-D-glycerate + H+ + NADH  (cytoplasm)
   Genes: TDH1 [KLMA_80059]

43. D-glyceraldehyde-3-phosphate:NAD+ oxidoreductase (phosphorylating) (reversible) (r_0021_REV_EXP_2), EC 1.2.1.12, 1.2.1.59
   1,3-bisphospho-D-glycerate + H+ + NADH + 0.373625 prot_W0T9E0 → NAD + phosphate + D-glyceraldehyde 3-phosphate  (cytoplasm)
   Genes: TDH2 [KLMA_40218]

44. D-glyceraldehyde-3-phosphate:NAD+ oxidoreductase (phosphorylating) (r_0021_EXP_2), EC 1.2.1.12, 1.2.1.59
   NAD + phosphate + D-glyceraldehyde 3-phosphate + 0.232013 prot_W0T9E0 → 1,3-bisphospho-D-glycerate + H+ + NADH  (cytoplasm)
   Genes: TDH2 [KLMA_40218]

45. D-glyceraldehyde-3-phosphate:NAD+ oxidoreductase (phosphorylating) (reversible) (r_0021_REV_EXP_3), EC 1.2.1.12, 1.2.1.59
   1,3-bisphospho-D-glycerate + H+ + NADH + 21.4515 prot_W0T9I5 → NAD + phosphate + D-glyceraldehyde 3-phosphate  (cytoplasm)
   Genes: TDH3 [KLMA_20296]

46. D-glyceraldehyde-3-phosphate:NAD+ oxidoreductase (phosphorylating) (r_0021_EXP_3), EC 1.2.1.12, 1.2.1.59
   NAD + phosphate + D-glyceraldehyde 3-phosphate + 11.6485 prot_W0T9I5 → 1,3-bisphospho-D-glycerate + H+ + NADH  (cytoplasm)
   Genes: TDH3 [KLMA_20296]

47. ATP:3-phospho-D-glycerate 1-phosphotransferase (reversible) (r_0023_REV), EC 2.7.2.3
   1,3-bisphospho-D-glycerate + ADP + 0.0879552 prot_W0T3H5 → 3-phosphoglycerate + ATP  (cytoplasm)
   Genes: PGK [KLMA_10540]

48. 2-Phospho-D-glycerate 2,3-phosphomutase (reversible) (r_0024_REV_EXP_1), EC 5.4.2.1
   3-phosphoglycerate + 0.765743 prot_W0TAT4 → 2-phospho-D-glyceric acid  (cytoplasm)
   Genes: DET1 [KLMA_40124]

49. 2-Phospho-D-glycerate 2,3-phosphomutase (r_0024_EXP_2), EC 5.4.2.1
   2-phospho-D-glyceric acid + 0.400408 prot_W0T6W1 → 3-phosphoglycerate  (cytoplasm)
   Genes: GPM1 [KLMA_20098]

50. 2-Phospho-D-glycerate 2,3-phosphomutase (reversible) (r_0024_REV_EXP_2), EC 5.4.2.1
   3-phosphoglycerate + 0.270491 prot_W0T6W1 → 2-phospho-D-glyceric acid  (cytoplasm)
   Genes: GPM1 [KLMA_20098]

51. 2-Phospho-D-glycerate 2,3-phosphomutase (r_0024_EXP_3), EC 5.4.2.1
   2-phospho-D-glyceric acid + 0.547062 prot_W0T6W0 → 3-phosphoglycerate  (cytoplasm)
   Genes: GPM2 [KLMA_10182]

52. 2-Phospho-D-glycerate 2,3-phosphomutase (reversible) (r_0024_REV_EXP_3), EC 5.4.2.1
   3-phosphoglycerate + 0.372105 prot_W0T6W0 → 2-phospho-D-glyceric acid  (cytoplasm)
   Genes: GPM2 [KLMA_10182]

53. 2-Phospho-D-glycerate 2,3-phosphomutase (r_0024_EXP_4), EC 5.4.2.1
   2-phospho-D-glyceric acid + 7.5479 prot_W0T2W9 → 3-phosphoglycerate  (cytoplasm)
   Genes: KLMA_10305

54. 2-Phospho-D-glycerate 2,3-phosphomutase (reversible) (r_0024_REV_EXP_4), EC 5.4.2.1
   3-phosphoglycerate + 8.07527 prot_W0T2W9 → 2-phospho-D-glyceric acid  (cytoplasm)
   Genes: KLMA_10305

55. beta-D-fructose-1,6-bisphosphate D-glyceraldehyde-3-phosphate-lyase (glycerone-phosphate-forming) (reversible) (r_0022_REV), EC 4.1.2.13
   dihydroxyacetone phosphate + D-glyceraldehyde 3-phosphate + 2.12258 prot_W0T9W3 → beta-D-fructose 1,6-bisphosphate  (cytoplasm)
   Genes: FBA1 [KLMA_40388]

56. beta-D-fructose-1,6-bisphosphate D-glyceraldehyde-3-phosphate-lyase (glycerone-phosphate-forming) (r_0022), EC 4.1.2.13
   beta-D-fructose 1,6-bisphosphate + 6.36983 prot_W0T9W3 → dihydroxyacetone phosphate + D-glyceraldehyde 3-phosphate  (cytoplasm)
   Genes: FBA1 [KLMA_40388]

57. beta-D-Fructose 1,6-bisphosphate 1-phosphohydrolase (r_0033), EC 3.1.3.11
   H2O + beta-D-fructose 1,6-bisphosphate + 2.65632 prot_W0TF96 → phosphate + beta-D-fructose 6-phosphate  (cytoplasm)
   Genes: FBP1 [KLMA_60452]

58. alpha-D-Glucose 6-phosphate ketol-isomerase (reversible) (r_0030_REV), EC 5.3.1.9
   beta-D-fructose 6-phosphate + 9.16924 prot_W0T4R5 → alpha-D-glucose 6-phosphate  (cytoplasm)
   Genes: PGI1 [KLMA_10763]

59. alpha-D-Glucose 6-phosphate ketol-isomerase (r_0029_EXP_1), EC 5.1.3.15, 5.3.1.9
   alpha-D-glucose 6-phosphate + 0.661585 prot_W0T8C0 → beta-D-glucose 6-phosphate  (cytoplasm)
   Genes: KLMA_30562

60. alpha-D-Glucose 6-phosphate ketol-isomerase (reversible) (r_0029_REV_EXP_1), EC 5.1.3.15, 5.3.1.9
   beta-D-glucose 6-phosphate + 0.661585 prot_W0T8C0 → alpha-D-glucose 6-phosphate  (cytoplasm)
   Genes: KLMA_30562

61. alpha-D-Glucose 6-phosphate ketol-isomerase (r_0029_EXP_2), EC 5.1.3.15, 5.3.1.9
   alpha-D-glucose 6-phosphate + 7.35993 prot_W0T4R5 → beta-D-glucose 6-phosphate  (cytoplasm)
   Genes: PGI1 [KLMA_10763]

62. alpha-D-Glucose 6-phosphate ketol-isomerase (reversible) (r_0029_REV_EXP_2), EC 5.1.3.15, 5.3.1.9
   beta-D-glucose 6-phosphate + 7.35993 prot_W0T4R5 → alpha-D-glucose 6-phosphate  (cytoplasm)
   Genes: PGI1 [KLMA_10763]

63. alpha-D-Glucose 6-phosphate ketol-isomerase (r_0030), EC 5.3.1.9
   alpha-D-glucose 6-phosphate + 0.0735993 prot_W0T4R5 → beta-D-fructose 6-phosphate  (cytoplasm)
   Genes: PGI1 [KLMA_10763]

64. ATP:D-fructose-6-phosphate 1-phosphotransferase (r_0032), EC 2.7.1.11
   ATP + beta-D-fructose 6-phosphate + 0.105485 prot_W0T4J4 + 0.0999895 prot_W0TDM8 → ADP + H+ + beta-D-fructose 1,6-bisphosphate  (cytoplasm)
   Genes: PFK2 [KLMA_60461] and PFK1 [KLMA_10341]

65. Acetaldehyde:NAD+ oxidoreductase (r_0008_EXP_1), EC 1.2.1.3, 1.2.1.5
   acetaldehyde [mitochondrion] + H2O [mitochondrion] + NAD [mitochondrion] + 1.51257 prot_W0T8I5 [cytoplasm] → acetate [mitochondrion] + 2 H+ [mitochondrion] + NADH [mitochondrion]
   Genes: ALD2 [KLMA_20673]

66. Acetaldehyde:NAD+ oxidoreductase (r_0008_EXP_2), EC 1.2.1.3, 1.2.1.5
   acetaldehyde [mitochondrion] + H2O [mitochondrion] + NAD [mitochondrion] + 1.59111 prot_W0TCX8 [cytoplasm] → acetate [mitochondrion] + 2 H+ [mitochondrion] + NADH [mitochondrion]
   Genes: ALD4 [KLMA_50012]

67. Acetaldehyde:NAD+ oxidoreductase (r_0008_EXP_3), EC 1.2.1.3, 1.2.1.5
   acetaldehyde [mitochondrion] + H2O [mitochondrion] + NAD [mitochondrion] + 0.693346 prot_W0TBN1 [cytoplasm] → acetate [mitochondrion] + 2 H+ [mitochondrion] + NADH [mitochondrion]
   Genes: ALD5 [KLMA_40404]

68. Acetaldehyde:NAD+ oxidoreductase (r_0008_EXP_4), EC 1.2.1.3, 1.2.1.5
   acetaldehyde [mitochondrion] + H2O [mitochondrion] + NAD [mitochondrion] + 3.47962 prot_W0T8F8 [cytoplasm] → acetate [mitochondrion] + 2 H+ [mitochondrion] + NADH [mitochondrion]
   Genes: ALD6 [KLMA_10742]

69. Acetaldehyde:NAD+ oxidoreductase (r_0008_EXP_5), EC 1.2.1.3, 1.2.1.5
   acetaldehyde [mitochondrion] + H2O [mitochondrion] + NAD [mitochondrion] + 2.53381 prot_W0T6S7 [cytoplasm] → acetate [mitochondrion] + 2 H+ [mitochondrion] + NADH [mitochondrion]
   Genes: aldA [KLMA_20672]

70. Ethanol:NADP+ oxidoreductase (r_0012_EXP_1), EC 1.1.1.2, 1.1.1.71
   acetaldehyde [mitochondrion] + H+ [mitochondrion] + NADPH [mitochondrion] + 0.669272 prot_W0TBC6 [cytoplasm] → ethanol [mitochondrion] + NADP(+) [mitochondrion]
   Genes: ADH1 [KLMA_40102]

71. Acetaldehyde:NADP+ oxidoreductase (r_0010_EXP_1), EC 1.2.1.4, 1.2.1.5
   acetaldehyde [mitochondrion] + H2O [mitochondrion] + NADP(+) [mitochondrion] + 1.51257 prot_W0T8I5 [cytoplasm] → acetate [mitochondrion] + 2 H+ [mitochondrion] + NADPH [mitochondrion]
   Genes: ALD2 [KLMA_20673]

72. Acetaldehyde:NADP+ oxidoreductase (r_0010_EXP_2), EC 1.2.1.4, 1.2.1.5
   acetaldehyde [mitochondrion] + H2O [mitochondrion] + NADP(+) [mitochondrion] + 1.59111 prot_W0TCX8 [cytoplasm] → acetate [mitochondrion] + 2 H+ [mitochondrion] + NADPH [mitochondrion]
   Genes: ALD4 [KLMA_50012]

73. Acetaldehyde:NADP+ oxidoreductase (r_0010_EXP_3), EC 1.2.1.4, 1.2.1.5
   acetaldehyde [mitochondrion] + H2O [mitochondrion] + NADP(+) [mitochondrion] + 0.693346 prot_W0TBN1 [cytoplasm] → acetate [mitochondrion] + 2 H+ [mitochondrion] + NADPH [mitochondrion]
   Genes: ALD5 [KLMA_40404]

74. Acetaldehyde:NADP+ oxidoreductase (r_0010_EXP_4), EC 1.2.1.4, 1.2.1.5
   acetaldehyde [mitochondrion] + H2O [mitochondrion] + NADP(+) [mitochondrion] + 3.47962 prot_W0T8F8 [cytoplasm] → acetate [mitochondrion] + 2 H+ [mitochondrion] + NADPH [mitochondrion]
   Genes: ALD6 [KLMA_10742]

75. Acetaldehyde:NADP+ oxidoreductase (r_0010_EXP_5), EC 1.2.1.4, 1.2.1.5
   acetaldehyde [mitochondrion] + H2O [mitochondrion] + NADP(+) [mitochondrion] + 2.53381 prot_W0T6S7 [cytoplasm] → acetate [mitochondrion] + 2 H+ [mitochondrion] + NADPH [mitochondrion]
   Genes: aldA [KLMA_20672]

76. Ethanol:NADP+ oxidoreductase (r_0012_EXP_2), EC 1.1.1.2, 1.1.1.71
   acetaldehyde [mitochondrion] + H+ [mitochondrion] + NADPH [mitochondrion] + 0.388575 prot_W0TDP8 [cytoplasm] → ethanol [mitochondrion] + NADP(+) [mitochondrion]
   Genes: ADH2 [KLMA_40220]

77. Ethanol:NADP+ oxidoreductase (r_0012_EXP_3), EC 1.1.1.2, 1.1.1.71
   acetaldehyde [mitochondrion] + H+ [mitochondrion] + NADPH [mitochondrion] + 0.149915 prot_W0TG45 [cytoplasm] → ethanol [mitochondrion] + NADP(+) [mitochondrion]
   Genes: ADH3 [KLMA_80306]

78. Ethanol:NADP+ oxidoreductase (r_0012_EXP_4), EC 1.1.1.2, 1.1.1.71
   acetaldehyde [mitochondrion] + H+ [mitochondrion] + NADPH [mitochondrion] + 0.0681213 prot_W0T723 [cytoplasm] → ethanol [mitochondrion] + NADP(+) [mitochondrion]
   Genes: ADH4 [KLMA_20158]

79. Ethanol:NADP+ oxidoreductase (r_0012_EXP_5), EC 1.1.1.2, 1.1.1.71
   acetaldehyde [mitochondrion] + H+ [mitochondrion] + NADPH [mitochondrion] + 2.69884 prot_W0TGY9 [cytoplasm] → ethanol [mitochondrion] + NADP(+) [mitochondrion]
   Genes: ADH6 [KLMA_80339]

80. Ethanol:NADP+ oxidoreductase (r_0012_EXP_6), EC 1.1.1.2, 1.1.1.71
   acetaldehyde [mitochondrion] + H+ [mitochondrion] + NADPH [mitochondrion] + 3.22129 prot_W0TFX4 [cytoplasm] → ethanol [mitochondrion] + NADP(+) [mitochondrion]
   Genes: GRE2 [KLMA_60425]

81. ethanol:NAD+ oxidoreductase (r_0014_EXP_1), EC 1.1.1.1, 1.1.1.71
   acetaldehyde [mitochondrion] + H+ [mitochondrion] + NADH [mitochondrion] + 0.669272 prot_W0TBC6 [cytoplasm] → ethanol [mitochondrion] + NAD [mitochondrion]
   Genes: ADH1 [KLMA_40102]

82. ethanol:NAD+ oxidoreductase (r_0014_EXP_2), EC 1.1.1.1, 1.1.1.71
   acetaldehyde [mitochondrion] + H+ [mitochondrion] + NADH [mitochondrion] + 0.388575 prot_W0TDP8 [cytoplasm] → ethanol [mitochondrion] + NAD [mitochondrion]
   Genes: ADH2 [KLMA_40220]

83. ethanol:NAD+ oxidoreductase (r_0014_EXP_3), EC 1.1.1.1, 1.1.1.71
   acetaldehyde [mitochondrion] + H+ [mitochondrion] + NADH [mitochondrion] + 0.149915 prot_W0TG45 [cytoplasm] → ethanol [mitochondrion] + NAD [mitochondrion]
   Genes: ADH3 [KLMA_80306]

84. ethanol:NAD+ oxidoreductase (r_0014_EXP_4), EC 1.1.1.1, 1.1.1.71
   acetaldehyde [mitochondrion] + H+ [mitochondrion] + NADH [mitochondrion] + 0.0681213 prot_W0T723 [cytoplasm] → ethanol [mitochondrion] + NAD [mitochondrion]
   Genes: ADH4 [KLMA_20158]

85. ethanol:NAD+ oxidoreductase (r_0014_EXP_5), EC 1.1.1.1, 1.1.1.71
   acetaldehyde [mitochondrion] + H+ [mitochondrion] + NADH [mitochondrion] + 0.673293 prot_W0T5Y2 [cytoplasm] → ethanol [mitochondrion] + NAD [mitochondrion]
   Genes: ADH4a [KLMA_20005]

86. ethanol:NAD+ oxidoreductase (r_0014_EXP_6), EC 1.1.1.1, 1.1.1.71
   acetaldehyde [mitochondrion] + H+ [mitochondrion] + NADH [mitochondrion] + 0.684194 prot_W0TFU0 [cytoplasm] → ethanol [mitochondrion] + NAD [mitochondrion]
   Genes: SFA1 [KLMA_50315]

87. ethanol:NAD+ oxidoreductase (r_0014_EXP_7), EC 1.1.1.1, 1.1.1.71
   acetaldehyde [mitochondrion] + H+ [mitochondrion] + NADH [mitochondrion] + 0.618811 prot_W0TC93 [cytoplasm] → ethanol [mitochondrion] + NAD [mitochondrion]
   Genes: adh [KLMA_40624]

88. alpha-D-Glucose 1-phosphate 1,6-phosphomutase (r_0019), EC 5.4.2.2, 5.4.2.5
   D-glucose 1-phosphate + 0.144601 prot_W0TFF9 → alpha-D-glucose 6-phosphate  (cytoplasm)
   Genes: PGM3 [KLMA_80051]

89. pyruvate:thiamin diphosphate acetaldehydetransferase (decarboxylating) (r_0002), EC 1.2.4.1, 2.2.1.6, 4.1.1.1
   pyruvate [mitochondrion] + TDP [mitochondrion] + 0.240553 prot_W0T5D1 [cytoplasm] + 0.204449 prot_W0T7E5 [cytoplasm] → CO2 [mitochondrion] + H+ [mitochondrion] + 2-(alpha-hydroxyethyl)thiamine diphosphate [mitochondrion]
   Genes: PDB1 [KLMA_20278] and PDA1 [KLMA_20172]

90. 2-(alpha-hydroxyethyl)thiamine diphosphate[m]+enzyme N6-(lipoyl)lysine[m]=>[dihydrolipoyllysine-residue acetyltransferase] S-acetyldihydrolipoyllysine[m]+TDP[m] (r_0031), EC 1.2.4.1
   2 H+ [mitochondrion] + 2-(alpha-hydroxyethyl)thiamine diphosphate [mitochondrion] + enzyme N6-(lipoyl)lysine [mitochondrion] + 0.421782 prot_W0T5D1 [cytoplasm] + 0.358477 prot_W0T7E5 [cytoplasm] → TDP [mitochondrion] + [dihydrolipoyllysine-residue acetyltransferase] S-acetyldihydrolipoyllysine [mitochondrion]
   Genes: PDB1 [KLMA_20278] and PDA1 [KLMA_20172]

91. acetyl-CoA:enzyme N6-(dihydrolipoyl)lysine S-acetyltransferase (reversible) (r_0028_REV), EC 2.3.1.12
   CoA [mitochondrion] + [dihydrolipoyllysine-residue acetyltransferase] S-acetyldihydrolipoyllysine [mitochondrion] + 2.54697 prot_W0TER0 [cytoplasm] → acetyl-CoA [mitochondrion] + enzyme N6-(dihydrolipoyl)lysine [mitochondrion]
   Genes: LAT1 [KLMA_60529]

92. acetyl-CoA:enzyme N6-(dihydrolipoyl)lysine S-acetyltransferase (r_0028), EC 2.3.1.12
   acetyl-CoA [mitochondrion] + enzyme N6-(dihydrolipoyl)lysine [mitochondrion] + 2.52669 prot_W0TER0 [cytoplasm] → CoA [mitochondrion] + [dihydrolipoyllysine-residue acetyltransferase] S-acetyldihydrolipoyllysine [mitochondrion]
   Genes: LAT1 [KLMA_60529]

93. enzyme N6-(dihydrolipoyl)lysine:NAD+ oxidoreductase (r_0034), EC 1.8.1.4
   NAD [mitochondrion] + enzyme N6-(dihydrolipoyl)lysine [mitochondrion] + 2.45171 prot_W0TFW6 [cytoplasm] → H+ [mitochondrion] + NADH [mitochondrion] + enzyme N6-(lipoyl)lysine [mitochondrion]
   Genes: LPD1 [KLMA_60420]

94. enzyme N6-(dihydrolipoyl)lysine:NAD+ oxidoreductase (reversible) (r_0034_REV), EC 1.8.1.4
   H+ [mitochondrion] + NADH [mitochondrion] + enzyme N6-(lipoyl)lysine [mitochondrion] + 2.45171 prot_W0TFW6 [cytoplasm] → NAD [mitochondrion] + enzyme N6-(dihydrolipoyl)lysine [mitochondrion]
   Genes: LPD1 [KLMA_60420]

95. ATP:beta-D-glucose 6-phosphotransferase (r_0025), EC 2.7.1.1, 2.7.1.2
   ATP + beta-D-glucose + 4.81471 prot_W0T3P9 → ADP + H+ + beta-D-glucose 6-phosphate  (cytoplasm)
   Genes: GLK1 [KLMA_10051]

96. D-Glucose 1-epimerase (r_0026), EC 5.1.3.3
   alpha-D-glucose + 0.617192 prot_W0T5V9 → beta-D-glucose  (cytoplasm)
   Genes: GAL10 [KLMA_20332]

97. D-Glucose 1-epimerase (reversible) (r_0026_REV), EC 5.1.3.3
   beta-D-glucose + 0.617192 prot_W0T5V9 → alpha-D-glucose  (cytoplasm)
   Genes: GAL10 [KLMA_20332]

98. ATP:alpha-D-glucose 6-phosphotransferase (r_0027), EC 2.7.1.1, 2.7.1.2
   ATP + alpha-D-glucose + 2.11774 prot_W0TF55 → ADP + H+ + alpha-D-glucose 6-phosphate  (cytoplasm)
   Genes: HXK1 [KLMA_60412]

Genes: ILV2, ILV6, PDC1, PDB1, PDA1, CDC19, ACS1, ACS2, PCK1, ENO1, ALD2, ALD4, ALD5, ALD6, aldA, ADH1, ADH2, ADH3, ADH4, ADH6, GRE2, ADH4a, SFA1, adh, ATF1, IAH1, PGM3, TPI1, TDH1, TDH2, TDH3, FBA1, PGK, DET1, GPM1, GPM2, KLMA_10305, GLK1, GAL10, HXK1, LAT1, KLMA_30562, PGI1, PFK2, PFK1, FBP1, LPD1